Pathway: Aminoacyl-tRNA biosynthesis - Nocardioides sp. L-11A
KEGG pathway nocd00970
Organism: Nocardioides sp. L-11A (Prokaryotes > Bacteria > Actinomycetota > Nocardioides)
The steps and any description are KEGG's general ones. This genome's genes are matched to them by orthology.
Class: Genetic Information Processing > Translation

Reactions:
* L-Tyrosine => L-Tyrosyl-tRNA(Tyr). ATP + L-Tyrosine + tRNA(Tyr) <=> AMP + Diphosphate + L-Tyrosyl-tRNA(Tyr) (R02918, EC 6.1.1.1). Catalysed by tyrosyl-tRNA synthetase: tyrS (QJ852_11295).
* L-Alanine => L-Alanyl-tRNA. ATP + L-Alanine + tRNA(Ala) <=> AMP + Diphosphate + L-Alanyl-tRNA (R03038, EC 6.1.1.7). Catalysed by alanyl-tRNA synthetase: alaS (QJ852_13050).
* L-Arginine => L-Arginyl-tRNA(Arg). ATP + L-Arginine + tRNA(Arg) <=> AMP + Diphosphate + L-Arginyl-tRNA(Arg) (R03646, EC 6.1.1.19). Catalysed by arginyl-tRNA synthetase: argS (QJ852_17220).
* L-Asparaginyl-tRNA(Asn) => L-Aspartyl-tRNA(Asn). L-Asparaginyl-tRNA(Asn) + L-Glutamate + Orthophosphate + ADP <=> L-Aspartyl-tRNA(Asn) + L-Glutamine + ATP + H2O (R04212, EC 6.3.5.6). Catalysed by aspartyl-tRNA(Asn)/glutamyl-tRNA(Gln) amidotransferase subunit A: QJ852_00660, QJ852_06930, gatA (QJ852_08920), QJ852_17980, QJ852_21940, QJ852_23550; aspartyl-tRNA(Asn)/glutamyl-tRNA(Gln) amidotransferase subunit B: gatB (QJ852_08925); aspartyl-tRNA(Asn)/glutamyl-tRNA(Gln) amidotransferase subunit C: gatC (QJ852_08915).
* L-Cysteine => L-Cysteinyl-tRNA(Cys). ATP + L-Cysteine + tRNA(Cys) <=> AMP + Diphosphate + L-Cysteinyl-tRNA(Cys) (R03650, EC 6.1.1.16). Catalysed by cysteinyl-tRNA synthetase: cysS (QJ852_21555).
* Glutaminyl-tRNA => L-Glutamyl-tRNA(Gln). Glutaminyl-tRNA + L-Glutamate + Orthophosphate + ADP <=> L-Glutamyl-tRNA(Gln) + L-Glutamine + ATP + H2O (R03905, EC 6.3.5.7). Catalysed by aspartyl-tRNA(Asn)/glutamyl-tRNA(Gln) amidotransferase subunit A: QJ852_00660, QJ852_06930, gatA, QJ852_17980, QJ852_21940, QJ852_23550; aspartyl-tRNA(Asn)/glutamyl-tRNA(Gln) amidotransferase subunit B: gatB; aspartyl-tRNA(Asn)/glutamyl-tRNA(Gln) amidotransferase subunit C: gatC.
* Glycine => Glycyl-tRNA(Gly). ATP + Glycine + tRNA(Gly) <=> AMP + Diphosphate + Glycyl-tRNA(Gly) (R03654, EC 6.1.1.14). Catalysed by glycyl-tRNA synthetase: QJ852_11075.
* L-Histidine => L-Histidyl-tRNA(His). ATP + L-Histidine + tRNA(His) <=> AMP + Diphosphate + L-Histidyl-tRNA(His) (R03655, EC 6.1.1.21). Catalysed by histidyl-tRNA synthetase: hisS (QJ852_13000).
* L-Isoleucine => L-Isoleucyl-tRNA(Ile). ATP + L-Isoleucine + tRNA(Ile) <=> AMP + Diphosphate + L-Isoleucyl-tRNA(Ile) (R03656, EC 6.1.1.5). Catalysed by isoleucyl-tRNA synthetase: ileS (QJ852_18710).
* L-Leucine => L-Leucyl-tRNA. ATP + L-Leucine + tRNA(Leu) <=> AMP + Diphosphate + L-Leucyl-tRNA (R03657, EC 6.1.1.4). Catalysed by leucyl-tRNA synthetase: leuS (QJ852_10795).
* L-Lysine => L-Lysyl-tRNA. ATP + L-Lysine + tRNA(Lys) <=> AMP + Diphosphate + L-Lysyl-tRNA (R03658, EC 6.1.1.6). Catalysed by lysyl-tRNA synthetase, class I: lysS (QJ852_03845).
* L-Methionine => L-Methionyl-tRNA. ATP + L-Methionine + tRNA(Met) <=> AMP + Diphosphate + L-Methionyl-tRNA (R03659, EC 6.1.1.10). Catalysed by methionyl-tRNA synthetase: metG (QJ852_19275).
* L-Methionyl-tRNA + 10-Formyltetrahydrofolate <=> Tetrahydrofolate + N-Formylmethionyl-tRNA (R03940, EC 2.1.2.9). Catalysed by methionyl-tRNA formyltransferase: fmt (QJ852_14590).
* L-Phenylalanine => L-Phenylalanyl-tRNA(Phe). ATP + L-Phenylalanine + tRNA(Phe) <=> AMP + Diphosphate + L-Phenylalanyl-tRNA(Phe) (R03660, EC 6.1.1.20). Catalysed by phenylalanyl-tRNA synthetase alpha chain: pheS (QJ852_14935); phenylalanyl-tRNA synthetase beta chain: pheT (QJ852_14930).
* L-Proline => L-Prolyl-tRNA(Pro). ATP + L-Proline + tRNA(Pro) <=> AMP + Diphosphate + L-Prolyl-tRNA(Pro) (R03661, EC 6.1.1.15). Catalysed by prolyl-tRNA synthetase: QJ852_16675.
* L-Serine => L-Seryl-tRNA(Ser). ATP + L-Serine + tRNA(Ser) <=> AMP + Diphosphate + L-Seryl-tRNA(Ser) (R03662, EC 6.1.1.11). Catalysed by seryl-tRNA synthetase: serS (QJ852_25130).
* L-Threonine => L-Threonyl-tRNA(Thr). ATP + L-Threonine + tRNA(Thr) <=> AMP + Diphosphate + L-Threonyl-tRNA(Thr) (R03663, EC 6.1.1.3). Catalysed by threonyl-tRNA synthetase: thrS (QJ852_12880).
* L-Tryptophan => L-Tryptophanyl-tRNA(Trp). ATP + L-Tryptophan + tRNA(Trp) <=> AMP + Diphosphate + L-Tryptophanyl-tRNA(Trp) (R03664, EC 6.1.1.2). Catalysed by tryptophanyl-tRNA synthetase: trpS (QJ852_20315), trpS (QJ852_23910).
* L-Valine => L-Valyl-tRNA(Val). ATP + L-Valine + tRNA(Val) <=> AMP + Diphosphate + L-Valyl-tRNA(Val) (R03665, EC 6.1.1.9). Catalysed by valyl-tRNA synthetase: valS (QJ852_08075).
* L-Aspartate => L-Aspartyl-tRNA(Asp). tRNA(Asp) + L-Aspartate + ATP <=> L-Aspartyl-tRNA(Asp) + Diphosphate + AMP (R05577, EC 6.1.1.12). Catalysed by aspartyl-tRNA synthetase: aspS (QJ852_13005).
* L-Glutamate => L-Glutamyl-tRNA(Glu). tRNA(Glu) + L-Glutamate + ATP <=> L-Glutamyl-tRNA(Glu) + Diphosphate + AMP (R05578, EC 6.1.1.17). Catalysed by glutamyl-tRNA synthetase: gltX (QJ852_09380).
* L-Serine => L-Seryl-tRNA(Sec). ATP + L-Serine + tRNA(Sec) <=> AMP + Diphosphate + L-Seryl-tRNA(Sec) (R08218, EC 6.1.1.11). Catalysed by seryl-tRNA synthetase: serS.

Other genes on the map:
* QJ852_10640: tRNA-Cys [K14222]
